AGORA2 Streptococcus sanguinis SK1056: Sphingolipid metabolism
Organism: Streptococcus sanguinis SK1056
9 reactions and 9 genes.

1. N-Acetyl-D-galactosaminyl-(N-acetylneuraminyl)-D-galactosyl-D-glucosylceramide Hydrolase (AGAGGCERH)
   N-Acetyl-D-galactosaminyl-1,4-beta-N-acetylneuraminyl-2,3-alpha-D- galactosyl-1,4-beta-D-glucosylceramide + H2O <-> N-acetylneuraminate + GA2  (cytosol)
   Genes: HMPREF9393_RS10665

2. (N-Acetylneuraminyl)-D-galactosyl-D-glucosylceramide hydrolase (DGALGCH)
   beta-D-Galactosyl-1,4-beta-D-glucosylceramide + N-acetylneuraminate <-> alpha-N-acetylneuraminosyl-(2->3)-beta-D-galactosyl-(1->4)-beta-D-glucosylceramide(1-) + H2O  (cytosol)
   Genes: HMPREF9393_RS10665

3. beta-D-Galactosyl-1,4-beta-D-glucosylceramide galactohydrolase (BGBGCGH)
   beta-D-Galactosyl-1,4-beta-D-glucosylceramide + H2O <-> D-Galactose + D-glucosyl-N-acylsphingosine  (cytosol)
   Genes: WP_002923094.1 or WP_002922768.1 or HMPREF9393_RS10255 or HMPREF9393_RS08705

4. beta-D-Galactosyl-1,4-beta-D-glucosylceramide galactohydrolase (BGSLGCGH)
   beta-D-Galactosyl-1,4-beta-D-glucosylceramide + H2O <-> beta D-Galactose + D-glucosyl-N-acylsphingosine  (cytosol)
   Genes: WP_002923094.1 or WP_002922768.1 or HMPREF9393_RS10255 or HMPREF9393_RS08705

5. Sphingomyelin Phosphodiesterase (HMR_0795), EC 3.1.4.12
   H2O + sphingomyelin betaine -> choline phosphate(1-) + N-acylsphingosine + H+  (cytosol)
   Genes: WP_002923073.1 or HMPREF9393_RS10135

6. Ceramide Glucosyltransferase (HMR_0761), EC 2.4.1.80
   N-acylsphingosine + UDPglucose -> D-glucosyl-N-acylsphingosine + H+ + UDP  (cytosol)
   Genes: WP_002920994.1

7. Sialidase, Cytosol (Neu2) (NEU21)
   N-acetylneuraminosyl-D-galactosyl-N-acetyl-D-galactosaminyl-(N-acetylneuraminosyl)-D-galactosyl-D-glucosylceramide dianion + H2O -> N-acetylneuraminate + ganglioside GM1  (cytosol)
   Genes: HMPREF9393_RS10665

8. Sphingolipid Long Chain Base Kinase (Sphinganine) (SLCBK1), EC 2.7.1.91
   ATP + sphinganine(1+) -> ADP + H+ + (2S,3R)-2-azaniumyl-3-hydroxyoctadecyl phosphate  (cytosol)
   Genes: HMPREF9393_RS00035

9. Sphingosine Kinase 2 (SPHK21c), EC 2.7.1.91
   ATP + sphingosine(1+) -> ADP + H+ + sphingosine 1-phosphate(1-)  (cytosol)
   Genes: HMPREF9393_RS00035

Genes: HMPREF9393_RS10665, WP_002923094.1, WP_002922768.1, HMPREF9393_RS10255, HMPREF9393_RS08705, WP_002920994.1, WP_002923073.1, HMPREF9393_RS10135, HMPREF9393_RS00035